Synthesis and degradation of ketone bodies in Sulfolobus tokodaii (strain DSM 16993 / JCM 10545 / NBRC 100140 / 7)
Subsystem of Path2Models BMID000000141386, a genome-scale metabolic model of Sulfolobus tokodaii (strain DSM 16993 / JCM 10545 / NBRC 100140 / 7). It holds 2 reactions and 6 genes.
The model assigns no subsystems; reactions are grouped by the KEGG pathway of their KEGG reaction, so a group may be only a fragment of its pathway. Arrows are two-way because the pipeline did not curate directions.

1. acetyl-CoA:acetoacetyl-CoA C-acetyltransferase (thioester-hydrolysing, carboxymethyl-forming), EC 2.3.3.10, 4.1.3.5
   H(+) + CoA + (3S)-3-hydroxy-3-methylglutaryl-CoA(5-) <-> acetoacetyl-CoA(4-) + H2O + acetyl-CoA(4-)  (intracellular)
   Genes: STK_RS07565
   KEGG R01978

2. Acetyl-CoA:acetyl-CoA C-acetyltransferase, EC 2.3.1.16, 2.3.1.9
   CoA + acetoacetyl-CoA(4-) <-> 2 acetyl-CoA(4-)  (intracellular)
   Genes: STK_RS00420 or STK_RS02940 or STK_RS10070 or STK_RS10075 or STK_RS13310
   KEGG R00238